84521.0 (lanl/friendlyNets): Terpenoid backbone biosynthesis
Organism: Dolosicoccus paucivorans
12 reactions and 7 genes.
The model file names no subsystems; reactions are grouped by the subsystem or pathway that their identifiers have in BiGG, VMH, KEGG or MetaCyc, so a group may be only a fragment of its pathway.

1. (R)-Mevalonate:NADP+ oxidoreductase (CoA acylating) (rxn01501_c0), EC 1.1.1.34
   2 NADPH + 2 H+ + HMG-CoA → Mevalonic acid + 2 NADP + CoA  (cytosol)
   Genes: WP_102227427.1

2. ATP:(R)-mevalonate 5-phosphotransferase (rxn01607_c0), EC 2.7.1.36
   ATP + Mevalonic acid → 5-phosphomevalonate + ADP + H+  (cytosol)
   Genes: WP_244900255.1

3. ATP:(R)-5-phosphomevalonate phosphotransferase (rxn02322_c0), EC 2.7.4.2
   ATP + H+ + 5-phosphomevalonate → ADP + 5-diphosphomevalonate  (cytosol)
   Genes: WP_102227843.1

4. ATP:(R)-5-diphosphomevalonate carboxy-lyase (adding ATP; isopentenyl-diphosphate-forming) (rxn00829_c0), EC 4.1.1.33
   5-diphosphomevalonate + ATP → ADP + Phosphate + CO2 + Isopentenyldiphosphate  (cytosol)
   Genes: WP_102227853.1

5. Isopentenyl-diphosphate delta3-delta2-isomerase (rxn00830_c0), EC 5.3.3.2
   Isopentenyldiphosphate ⇌ DMAPP  (cytosol)
   Genes: WP_102227842.1

6. Dimethylallyl-diphosphate:isopentenyl-diphosphate (rxn01213_c0), EC 2.5.1.1
   Isopentenyldiphosphate + DMAPP → PPi + H+ + Geranyldiphosphate  (cytosol)

7. Geranyl-diphosphate:isopentenyl-diphosphate geranyltrans-transferase (rxn01466_c0), EC 2.5.1.10
   Geranyldiphosphate + Isopentenyldiphosphate → PPi + H+ + Farnesyldiphosphate  (cytosol)
   Genes: WP_102227514.1

8. (2E,6E)-farnesyl-diphosphate:isopentenyl-diphosphate farnesyltranstransferase (adding 4 isopentenyl units) (rxn16108_c0), EC 2.5.1.30
   4 Isopentenyldiphosphate + Farnesyldiphosphate → 4 PPi + 4 H+ + all-trans-Heptaprenyl diphosphate  (cytosol)
   Genes: WP_180955555.1

9. (2E,6E)-farnesyl-diphosphate:isopentenyl-diphosphate cistransferase (adding 8 isopentenyl units) (rxn04308_c0), EC 2.5.1.31
   7 Isopentenyldiphosphate + trans,trans,cis-Geranylgeranyl diphosphate → 7 PPi + 7 H+ + Bactoprenyl diphosphate  (cytosol)

10. isopentenyl phosphate kinase (rxn20839_c0), EC 2.7.4.-, 2.7.4.26
   ATP + H+ + Isopentenyl phosphate → ADP + Isopentenyldiphosphate  (cytosol)

11. S-Adenosyl-L-methionine:protein-C-terminal-S-farnesyl-L-cysteine O-methyltransferase (rxn06710_c0), EC 2.1.1.100
   Protein C-terminal S-farnesyl-L-cysteine methyl ester + S-Adenosyl-homocysteine → Protein C-terminal S-farnesyl-L-cysteine + S-Adenosyl-L-methionine  (cytosol)

12. prenylcycteine methylesterase (rxn16687_c0), EC 3.1.1.-
   H+ + Methanol + Protein C-terminal S-farnesyl-L-cysteine → H2O + Protein C-terminal S-farnesyl-L-cysteine methyl ester  (cytosol)

Genes: WP_102227842.1, WP_102227427.1, WP_102227853.1, WP_244900255.1, WP_102227843.1, WP_102227514.1, WP_180955555.1